iMM904 (bheavner/yeast_models), a genome-scale metabolic model of Saccharomyces cerevisiae S288C: subsystems with one or two reactions

Starch and Sucrose Metabolism
1. Endo 1 3 beta glucan glucohydrase, EC 3.2.1.58
   1 3 beta D Glucan + H2O → D Glucose  (cytosol)
   Genes: BGL2
2. Exo 1 3 beta glucan glucohydrase, EC 3.2.1.58
   1 3 beta D Glucan + H2O → D Glucose  (extra_organism)
   Genes: SPR1 or EXG2 or EXG1

Asparagine metabolism
1. L asparaginase, EC 3.5.1.1
   L Asparagine + H2O → L Aspartate + Ammonium  (cytosol)
   Genes: ASP1
2. L asparaginase extracellular, EC 3.5.1.1
   L Asparagine + H2O → L Aspartate + Ammonium  (extra_organism)
   Genes: ASP3-4 or ASP3-3 or ASP3-2 or ASP3-1

Methane Metabolism
1. S Formylglutathione hydralase, EC 3.1.2.12
   S Formylglutathione + H2O ⇌ Formate + Reduced glutathione + H  (cytosol)
   Genes: YJL068C
2. formate dehydrogenase, EC 1.2.1.2
   Formate + Nicotinamide adenine dinucleotide → CO2 + Nicotinamide adenine dinucleotide reduced  (cytosol)
   Genes: FDH1

Anaplerotic Reactions
1. malate synthase, EC 4.1.3.2
   Acetyl CoA + Glyoxylate + H2O → Coenzyme A + H + L Malate  (cytosol)
   Genes: DAL7 or MLS1

Taurine Metabolism
1. Taurine dioxygenase, EC 1.14.11.17
   2 Oxoglutarate + O2 + Taurine → Aminoacetaldehyde + CO2 + H + Sulfite + Succinate  (cytosol)
   Genes: JLP1